Paracoccus_MinimalMedia_sMMO (Riemer1818/cattlelyst_models_2021): Chlorocyclohexane and chlorobenzene degradation
Organism: Paracoccus denitrificans
4 reactions and 3 genes.
The model file names no subsystems; reactions are grouped by the subsystem or pathway that their identifiers have in BiGG, VMH, KEGG or MetaCyc, so a group may be only a fragment of its pathway.

1. catechol:oxygen 1,2-oxidoreductase, EC 1.13.11.1
   O2 + 3,4,6-Trichlorocatechol <-> 2 H+ + 2,3,5-Trichloro-cis,cis-muconate  (cytosol_0)
   Genes: fig|266.10.peg.366

2. cis 2 Chloro 4 carboxymethylenebut 2 en 1 4 olide cis trans isomerase, EC 5.2.1.10
   cis-2-Chlorodienelactone <-> trans-2-Chlorodienelactone  (cytosol_0)
   Genes: fig|266.10.peg.3961 or fig|266.10.peg.2897

3. rxn02969, EC 1.13.11.1
   O2 + 4-Chlorocatechol <-> 2 H+ + 3-Chloro-cis,cis-muconate  (cytosol_0)
   Genes: fig|266.10.peg.366

4. catechol:oxygen 1,2-oxidoreductase, EC 1.13.11.1
   O2 + 3-Chlorocatechol <-> 2 H+ + 2-Chloro-cis,cis-muconate  (cytosol_0)
   Genes: fig|266.10.peg.366

Genes: fig|266.10.peg.366, fig|266.10.peg.3961, fig|266.10.peg.2897